One subsystem of AGORA2 Helicobacter pylori HP250BFii, a genome-scale metabolic model of Helicobacter pylori HP250BFii, version 2.01: 19 reactions and 8 genes.
Reactions are grouped by the subsystem they have in other AGORA2 strains.

1. S-adenosylmethione:2-demthylmenaquinone methyltransferase (menaquinone 8)
   2-Demethylmenaquinone 8 + S-Adenosyl-L-methionine ⇌ S-Adenosyl-L-homocysteine + proton + Menaquinone 8  (cytoplasm)
   Genes: 1159072.3.578.peg
   MetaNetX MNXR68360

2. Chorismate dehydratase
   chorismate → 3-[(1-Carboxyvinyl)oxy]benzoate + Water  (cytoplasm)
   Genes: 1159072.3.1227.peg

3. Aminodeoxyfutalosine synthase
   3-[(1-Carboxyvinyl)oxy]benzoate + S-Adenosyl-L-methionine + Water → 6-Amino-6-deoxyfutalosine + Bicarbonate + L-methionine  (cytoplasm)
   Genes: 1159072.3.1329.peg

4. Aminodeoxyfutalosine deaminase
   6-Amino-6-deoxyfutalosine + Water → Futalosinate + Ammonium  (cytoplasm)
   Genes: 1159072.3.376.peg

5. Futalosine hydrolase
   Futalosinate + Water → Dehypoxanthine futalosinate + Hypoxanthine  (cytoplasm)
   Genes: 1159072.3.376.peg

6. Dehypoxanthine futalosine:S-adenosyl-L-methionine oxidoreductase (cyclizing)
   S-Adenosyl-L-methionine + Dehypoxanthine futalosinate → Cyclic dehypoxanthine futalosine + 5-Deoxyadenosine + proton + L-methionine  (cytoplasm)
   Genes: 1159072.3.1331.peg

7. 1,4-dihydroxy-6-naphthoate synthase (predicted reaction)
   Cyclic dehypoxanthine futalosine → 1,4-dihydroxy-6-naphthoate + D-Glyceraldehyde  (cytoplasm)
   Genes: 1159072.3.447.peg

8. 1,4-dihydroxy-6-naphthoate octaprenyltransferase (predicted reaction)
   1,4-dihydroxy-6-naphthoate + proton + all-trans-Octaprenyl diphosphate → 2-Demethylmenaquinol 8 + Carbon dioxide + Diphosphate  (cytoplasm)
   Genes: 1159072.3.627.peg or 1159072.3.1309.peg

9. S-adenosylmethione:2-demthylmenaquinole methyltransferase (menaquinone 8), EC 2.1.1.163
   2-Demethylmenaquinol 8 + S-Adenosyl-L-methionine → S-Adenosyl-L-homocysteine + proton + Menaquinol 8  (cytoplasm)
   MetaNetX MNXR710

10. Aminodeoxyfutalosine nucleosidase
   6-Amino-6-deoxyfutalosine + Water → Adenine + Dehypoxanthine futalosinate + proton  (cytoplasm)
   Genes: 1159072.3.376.peg

11. Chorismate pyruvate lyase, EC 4.1.3.40
   chorismate → 4-hydroxybenzoate + Pyruvate  (cytoplasm)
   MetaNetX MNXR1161

12. Hydroxybenzoate octaprenyltransferase, EC 2.5.1.39
   4-hydroxybenzoate + all-trans-Octaprenyl diphosphate → 3-Octaprenyl-4-hydroxybenzoate + Diphosphate  (cytoplasm)
   MetaNetX MNXR55621

13. Octaprenyl-hydroxybenzoate decarboxylase, EC 4.1.1.-
   3-Octaprenyl-4-hydroxybenzoate + proton → 2-Octaprenylphenol + Carbon dioxide  (cytoplasm)
   MetaNetX MNXR3978

14. 2-Octaprenylphenol hydroxylase (anaerobic)
   2-Octaprenylphenol + 2 ATP + 3 Water + Nicotinamide adenine dinucleotide → 2-Octaprenyl-6-hydroxyphenol + 2 ADP + 3 proton + Nicotinamide adenine dinucleotide - reduced + 2 hydrogenphosphate  (cytoplasm)
   MetaNetX MNXR3981

15. 2-octaprenyl-6-hydroxyphenol methylase, EC 2.1.1.222, 2.1.1.64
   2-Octaprenyl-6-hydroxyphenol + S-Adenosyl-L-methionine → 2-Octaprenyl-6-methoxyphenol + S-Adenosyl-L-homocysteine + proton  (cytoplasm)
   MetaNetX MNXR3953

16. 2-octaprenyl-6-methoxyphenol hydroxylase (anaerobic), EC 1.14.13.-
   2-Octaprenyl-6-methoxyphenol + 2 ATP + 3 Water + Nicotinamide adenine dinucleotide → 2-Octaprenyl-6-methoxy-1,4-benzoquinol + 2 ADP + 3 proton + Nicotinamide adenine dinucleotide - reduced + 2 hydrogenphosphate  (cytoplasm)

17. 2-Octaprenyl-6-methoxy-benzoquinol methylase, EC 2.1.1.201
   2-Octaprenyl-6-methoxy-1,4-benzoquinol + S-Adenosyl-L-methionine → 2-Octaprenyl-3-methyl-6-methoxy- 1,4-benzoquinol + S-Adenosyl-L-homocysteine + proton  (cytoplasm)
   MetaNetX MNXR69584

18. 2-Octaprenyl-3-methyl-6-methoxy-1,4-benzoquinol hydroxylase (anaerobic), EC 1.14.13.-
   2-Octaprenyl-3-methyl-6-methoxy- 1,4-benzoquinol + 2 ATP + 3 Water + Nicotinamide adenine dinucleotide → 2-Octaprenyl-3-methyl-5-hydroxy-6-methoxy-1,4-benzoquinol + 2 ADP + 3 proton + Nicotinamide adenine dinucleotide - reduced + 2 hydrogenphosphate  (cytoplasm)
   MetaNetX MNXR69587

19. 3-Dimethylubiquinonol 3-methyltransferase, EC 2.1.1.64
   2-Octaprenyl-3-methyl-5-hydroxy-6-methoxy-1,4-benzoquinol + S-Adenosyl-L-methionine → S-Adenosyl-L-homocysteine + proton + Ubiquinol-8  (cytoplasm)
   MetaNetX MNXR1632

Genes: 1159072.3.376.peg, 1159072.3.1329.peg, 1159072.3.578.peg, 1159072.3.1227.peg, 1159072.3.627.peg, 1159072.3.1309.peg, 1159072.3.447.peg, 1159072.3.1331.peg

Subsystem: Ubiquinone and other terpenoid-quinone biosynthesis